# Mismatch repair - Klebsiella pneumoniae Kp52.145
KEGG pathway kpnk03430
Organism: Klebsiella pneumoniae Kp52.145 (Prokaryotes > Bacteria > Enterobacteria > Klebsiella)
The steps and any description are KEGG's general ones. This genome's genes are matched to them by orthology.
Class: Genetic Information Processing > Replication and repair

DNA mismatch repair (MMR) is a highly conserved biological pathway that plays a key role in maintaining genomic stability. MMR corrects DNA mismatches generated during DNA replication, thereby preventing mutations from becoming permanent in dividing cells. MMR also suppresses homologous recombination and was recently shown to play a role in DNA damage signaling. Defects in MMR are associated with genome-wide instability, predisposition to certain types of cancer including HNPCC, resistance to certain chemotherapeutic agents, and abnormalities in meiosis and sterility in mammalian systems. The Escherichia coli MMR pathway has been extensively studied and is well characterized. In E. coli, the mismatch-activated MutS-MutL-ATP complex licenses MutH to incise the nearest unmethylated GATC sequence. UvrD and an exonuclease generate a gap. This gap is filled by pol III and DNA ligase. The GATC sites are then methylated by Dam. Several human MMR proteins have been identified based on their homology to E. coli MMR proteins. These include human homologs of MutS and MutL. Although E. coli MutS and MutL proteins are homodimers, human MutS and MutL homologs are heterodimers. The role of hemimethylated dGATC sites as a signal for strand discrimination is not conserved from E. coli to human. Human MMR is presumed to be nick-directed in vivo, and is thought to discriminate daughter and template strands using a strand-specific nick.

Genes:
  mutS (BN49_1032): highly similar to DNA mismatch repair protein MutS from Klebsiella pneumoniae subsp. pneumoniae strain ATCC 700721 - MGH 78578 (sp|A6TD24) [K03555]
  mutL (BN49_4864): highly similar to DNA mismatch repair protein MutL from Klebsiella pneumoniae subsp. pneumoniae strain ATCC 700721 - MGH 78578 (sp|A6TH85) [K03572]
  mutH (BN49_0868): highly similar to DNA mismatch repair protein MutH from Klebsiella pneumoniae subsp. pneumoniae strain ATCC 700721 - MGH 78578 (sp|A6TDG7) [K03573]
  uvrD (BN49_4551): highly similar to DNA helicase II from Escherichia coli strain K12 (sp|P03018) [K03657; EC 5.6.2.4]
  sbcB (BN49_3686): highly similar to exodeoxyribonuclease I from Escherichia coli strain K12 (sp|P04995) [K01141; EC 3.1.11.1]
  xseA (BN49_4047): highly similar to exodeoxyribonuclease 7 large subunit from Klebsiella pneumoniae subsp. pneumoniae strain ATCC 700721 - MGH 78578 (sp|A6TCC4) [K03601; EC 3.1.11.6]
  xseB (BN49_1348): highly similar to exodeoxyribonuclease 7 small subunit from Klebsiella pneumoniae subsp. pneumoniae strain ATCC 700721 - MGH 78578 (sp|A6T5F5) [K03602; EC 3.1.11.6]
  exoX (BN49_3465): highly similar to exodeoxyribonuclease 10 from Escherichia coli strain K12 (sp|P0AEK0) [K10857; EC 3.1.11.-]
  recJ (BN49_0768): highly similar to single-stranded-DNA-specific exonuclease RecJ from Escherichia coli O6 (tr|Q8FE73) [K07462; EC 3.1.-.-]
  ssb2 (BN49_pI0013): highly similar to single-stranded DNA-binding protein from Klebsiella pneumoniae subsp. pneumoniae strain ATCC 700721 - MGH 78578 (tr|A6TIR6) [K03111]
  ssb (BN49_4986): highly similar to single-stranded DNA-binding protein from Escherichia coli strain UTI89 - UPEC (tr|Q1R3L1) [K03111]
  dnaE (BN49_4140): highly similar to DNA polymerase III subunit alpha from Escherichia coli O6 (sp|Q8FL05) [K02337; EC 2.7.7.7]
  dnaN (BN49_0002): highly similar to DNA polymerase III subunit beta from Salmonella typhimurium (sp|P26464) [K02338; EC 2.7.7.7]
  dnaX (BN49_1427): highly similar to DNA polymerase III subunit tau from Salmonella typhimurium (sp|P74876) [K02343; EC 2.7.7.7]
  holA (BN49_1732): highly similar to DNA polymerase III subunit delta from Escherichia coli strain K12 (sp|P28630) [K02340; EC 2.7.7.7]
  holB (BN49_2184): highly similar to DNA polymerase III, delta prime subunit from Escherichia coli O103:H2 strain 12009 - EHEC (tr|C8U5Q4) [K02341; EC 2.7.7.7]
  dnaQ (BN49_1199): highly similar to DNA polymerase III, epsilon chain from Escherichia coli O6 (tr|Q8FKY4) [K02342; EC 2.7.7.7]
  unnamed protein product (BN49_pII0002): weakly similar to DNA polymerase III theta subunit from Enterobacter cloacae (tr|D5CJM6). It contains the DNA polymerase 3, theta subunit domain (PF06440), according to Pfam [K02345; EC 2.7.7.7]
  holE (BN49_3464): highly similar to DNA polymerase III theta subunit from Escherichia coli strain UTI89 - UPEC (tr|Q1RAU4) [K02345; EC 2.7.7.7]
  holC (BN49_4773): highly similar to putative DNA polymerase III subunit chi from Salmonella paratyphi [K02339; EC 2.7.7.7]
